Oxidative phosphorylation in Homo sapiens
Subsystem of blankName (QuantitativeBiology/ai-hackathon-humangem), a genome-scale metabolic model of Homo sapiens. It holds 10 reactions and 106 genes.

reaction | equation | compartment | EC | gene rule | PMID
diphosphate phosphohydrolase | H2O + PPi => H+ + 2 Pi | endoplasmic reticulum | 3.6.1.1 | LHPP or PPA2 or PRUNE1 or PPA1 | 10542310, 16300924
diphosphate phosphohydrolase | H2O + PPi => H+ + 2 Pi | cytosol | 3.6.1.1 | LHPP or PPA2 or PRUNE1 or PPA1 | 10542310, 16300924
diphosphate phosphohydrolase | H2O + PPi => H+ + 2 Pi | peroxisome | 3.6.1.1 | LHPP or PPA2 or PRUNE1 or PPA1 | 10542310, 16300924
MAR06911 | FADH2 + ubiquinone <=> FAD + ubiquinol | mitochondria | 1.5.5.1 | ETFA or ETFB or ETFDH or PRODH or PRODH2 or GPD2 or DHODH or CHDH | 34428349
diphosphate phosphohydrolase | H2O + PPi => H+ + 2 Pi | mitochondria | 3.6.1.1 | LHPP or PPA2 or PRUNE1 or PPA1 | 10542310, 16300924
ATP phosphohydrolase | ADP [mitochondria] + Pi [mitochondria] + 3 H+ [inner mitochondria] => ATP [mitochondria] + 2 H+ [mitochondria] + H2O [mitochondria] | several | 3.6.1.3, 3.6.1.5, 3.6.3.1, 3.6.3.10, 3.6.3.14, 3.6.3.8, 3.6.3.9, 3.6.4.3, 3.6.4.4, 3.6.4.6, 3.6.4.12, 3.6.4.13 | ATP5F1D and ATP5F1B and ATP5PB and ATP5F1E and ATP5MC2 and ATP5F1A and ATP5MC3 and ATP5PF and ATP5MJ and ATP5MC1 and ATP5F1C and ATP5MG and ATP5PD and ATP5ME and ATP5MK and MT-ATP6 and MT-ATP8 and ATP5MF and ATP5PO and ATP5MGL and ATP5F1EP2 | 2687158
NADH:ubiquinone oxidoreductase | 5 H+ [mitochondria] + NADH [mitochondria] + ubiquinone [mitochondria] => NAD+ [mitochondria] + ubiquinol [mitochondria] + 4 H+ [inner mitochondria] | several | 1.6.5.3 | NDUFAB1 and NDUFS1 and NDUFB4 and NDUFB2 and NDUFB7 and NDUFC1 and NDUFS8 and NDUFS7 and NDUFB3 and NDUFA8 and NDUFA1 and NDUFA5 and NDUFA10 and NDUFA2 and NDUFB5 and NDUFA9 and NDUFB10 and NDUFS6 and NDUFB11 and NDUFB9 and NDUFC2 and NDUFS2 and NDUFV3 and NDUFS4 and NDUFB6 and NDUFB8 and NDUFV1 and NDUFS5 and NDUFA3 and NDUFA11 and NDUFV2 and NDUFB1 and NDUFA12 and NDUFA6 and NDUFA13 and COXFA4 and MT-ND6 and MT-ND2 and MT-ND5 and MT-ND3 and MT-ND4 and MT-ND1 and MT-ND4L and NDUFS3 and NDUFA7 | 27626371, 12611891
ferrocytochrome-c:oxygen oxidoreductase | 4 ferrocytochrome C [mitochondria] + 8 H+ [mitochondria] + O2 [mitochondria] => 4 ferricytochrome C [mitochondria] + 2 H2O [mitochondria] + 4 H+ [inner mitochondria] | several | 1.9.3.1 | MT-CO1 and MT-CO2 and MT-CO3 and (COX4I1 or COX4I2) and COX5A and COX5B and (COX6A1 or COX6A2) and (COX6B1 or COX6B2) and COX6C and (COX7A1 or COX7A2) and COX7B and COX7B2 and COX7C and COX8A and COXFA4 | 3030416
MAR06918 | 2 ferricytochrome C [mitochondria] + 2 H+ [mitochondria] + ubiquinol [mitochondria] => 2 ferrocytochrome C [mitochondria] + ubiquinone [mitochondria] + 4 H+ [inner mitochondria] | several | 1.10.2.2 | UQCRC1 and UQCR11 and UQCRC2 and UQCRB and UQCRQ and UQCRFS1 and UQCRH and CYC1 and UQCR10 and MT-CYB | 459885
CYOOm3i | 4 ferrocytochrome C [mitochondria] + 7.92 H+ [mitochondria] + O2 [mitochondria] => 4 ferricytochrome C [mitochondria] + 1.96 H2O [mitochondria] + 0.02 O2- [mitochondria] + 4 H+ [inner mitochondria] | several | - | MT-CO1 and MT-CO2 and MT-CO3 and (COX4I1 or COX4I2) and COX5A and COX5B and (COX6A1 or COX6A2) and (COX6B1 or COX6B2) and COX6C and (COX7A1 or COX7A2) and COX7B and COX7B2 and COX7C and COX8A and COXFA4 | - Closed in the default model.